A KEGG organism pathway
Organism: Streptomyces gardneri (Prokaryotes > Bacteria > Actinomycetota > Streptomyces)
Derived from the reference map by orthology, which does not show that the pathway is active here.

Reaction sequence 1:
1) Pyruvate => (S)-2-Acetolactate. (S)-2-Acetolactate + CO2 <=> 2 Pyruvate (R00226, EC 2.2.1.6). Catalysed by acetolactate synthase I/II/III large subunit: H4W23_14750, H4W23_28170; acetolactate synthase I/III small subunit: ilvN (H4W23_28175).
2) (S)-2-Acetolactate <=> 3-Hydroxy-3-methyl-2-oxobutanoic acid (R05071, EC 1.1.1.86). Catalysed by ketol-acid reductoisomerase: ilvC (H4W23_28180).
3) 3-Hydroxy-3-methyl-2-oxobutanoic acid => (R)-2,3-Dihydroxy-3-methylbutanoate. (R)-2,3-Dihydroxy-3-methylbutanoate + NADP+ <=> 3-Hydroxy-3-methyl-2-oxobutanoic acid + NADPH + H+ (R04440, EC 1.1.1.86). Catalysed by ketol-acid reductoisomerase: ilvC.
  Alternative to steps 2-3: (S)-2-Acetolactate => (R)-2,3-Dihydroxy-3-methylbutanoate. (R)-2,3-Dihydroxy-3-methylbutanoate + NADP+ <=> (S)-2-Acetolactate + NADPH + H+ (R04439, EC 1.1.1.86). Catalysed by ketol-acid reductoisomerase: ilvC.
4) (R)-2,3-Dihydroxy-3-methylbutanoate => 3-Methyl-2-oxobutanoic acid. (R)-2,3-Dihydroxy-3-methylbutanoate <=> 3-Methyl-2-oxobutanoic acid + H2O (R04441, EC 4.2.1.9). Catalysed by dihydroxy-acid dehydratase: ilvD (H4W23_18045).
5) 3-Methyl-2-oxobutanoic acid <=> L-Valine. L-Valine + 2-Oxoglutarate <=> 3-Methyl-2-oxobutanoic acid + L-Glutamate (R01214, EC 2.6.1.42). Catalysed by branched-chain amino acid aminotransferase: H4W23_05225, H4W23_07610, H4W23_28260, H4W23_36140.
6) New starting compound: 2-Oxobutanoate => (S)-2-Aceto-2-hydroxybutanoate. Pyruvate + 2-Oxobutanoate <=> (S)-2-Aceto-2-hydroxybutanoate + CO2 (R08648, EC 2.2.1.6). Catalysed by acetolactate synthase I/II/III large subunit: H4W23_14750, H4W23_28170; acetolactate synthase I/III small subunit: ilvN.
7) (S)-2-Aceto-2-hydroxybutanoate <=> (R)-3-Hydroxy-3-methyl-2-oxopentanoate (R05069, EC 1.1.1.86). Catalysed by ketol-acid reductoisomerase: ilvC.
8) (R)-3-Hydroxy-3-methyl-2-oxopentanoate => (R)-2,3-Dihydroxy-3-methylpentanoate. (R)-2,3-Dihydroxy-3-methylpentanoate + NADP+ <=> (R)-3-Hydroxy-3-methyl-2-oxopentanoate + NADPH + H+ (R05068, EC 1.1.1.86). Catalysed by ketol-acid reductoisomerase: ilvC.
9) (R)-2,3-Dihydroxy-3-methylpentanoate => (S)-3-Methyl-2-oxopentanoic acid. (R)-2,3-Dihydroxy-3-methylpentanoate <=> (S)-3-Methyl-2-oxopentanoic acid + H2O (R05070, EC 4.2.1.9). Catalysed by dihydroxy-acid dehydratase: ilvD.
10) (S)-3-Methyl-2-oxopentanoic acid <=> L-Isoleucine. L-Isoleucine + 2-Oxoglutarate <=> (S)-3-Methyl-2-oxopentanoic acid + L-Glutamate (R02199, EC 2.6.1.42). Catalysed by branched-chain amino acid aminotransferase: H4W23_05225, H4W23_07610, H4W23_28260, H4W23_36140.

Reaction sequence 2:
1) L-Aspartate => 4-Phospho-L-aspartate. ATP + L-Aspartate <=> ADP + 4-Phospho-L-aspartate (R00480, EC 2.7.2.4). Catalysed by aspartate kinase: H4W23_18970.
2) 4-Phospho-L-aspartate => L-Aspartate 4-semialdehyde. L-Aspartate 4-semialdehyde + Orthophosphate + NADP+ <=> 4-Phospho-L-aspartate + NADPH + H+ (R02291, EC 1.2.1.11). Catalysed by aspartate-semialdehyde dehydrogenase: H4W23_14285, H4W23_18965.
3) L-Aspartate 4-semialdehyde => (2S,4S)-4-Hydroxy-2,3,4,5-tetrahydrodipicolinate. L-Aspartate 4-semialdehyde + Pyruvate <=> (2S,4S)-4-Hydroxy-2,3,4,5-tetrahydrodipicolinate + H2O (R10147, EC 4.3.3.7). Catalysed by 4-hydroxy-tetrahydrodipicolinate synthase: H4W23_00700, dapA (H4W23_09630), dapA (H4W23_29175), H4W23_33470, H4W23_33715.
4) (2S,4S)-4-Hydroxy-2,3,4,5-tetrahydrodipicolinate => 2,3,4,5-Tetrahydrodipicolinate. 2,3,4,5-Tetrahydrodipicolinate + NAD+ + H2O <=> (2S,4S)-4-Hydroxy-2,3,4,5-tetrahydrodipicolinate + NADH + H+ (R04198, EC 1.17.1.8). Catalysed by 4-hydroxy-tetrahydrodipicolinate reductase: H4W23_29150. Alternatively: 2,3,4,5-Tetrahydrodipicolinate + NADP+ + H2O <=> (2S,4S)-4-Hydroxy-2,3,4,5-tetrahydrodipicolinate + NADPH + H+ (R04199, EC 1.17.1.8). Catalysed by 4-hydroxy-tetrahydrodipicolinate reductase: H4W23_29150.
5) 2,3,4,5-Tetrahydrodipicolinate => N-Succinyl-2-L-amino-6-oxoheptanedioate. Succinyl-CoA + 2,3,4,5-Tetrahydrodipicolinate + H2O <=> CoA + N-Succinyl-2-L-amino-6-oxoheptanedioate (R04365, EC 2.3.1.117). Catalysed by 2,3,4,5-tetrahydropyridine-2,6-dicarboxylate N-succinyltransferase: dapD (H4W23_09640).
6) N-Succinyl-2-L-amino-6-oxoheptanedioate => N-Succinyl-LL-2,6-diaminoheptanedioate. N-Succinyl-LL-2,6-diaminoheptanedioate + 2-Oxoglutarate <=> N-Succinyl-2-L-amino-6-oxoheptanedioate + L-Glutamate (R04475, EC 2.6.1.17). Catalysed by acetylornithine/N-succinyldiaminopimelate aminotransferase: H4W23_07770; N-succinyldiaminopimelate aminotransferase: H4W23_19205.
7) N-Succinyl-LL-2,6-diaminoheptanedioate => LL-2,6-Diaminoheptanedioate. N-Succinyl-LL-2,6-diaminoheptanedioate + H2O <=> Succinate + LL-2,6-Diaminoheptanedioate (R02734, EC 3.5.1.18). Catalysed by succinyl-diaminopimelate desuccinylase: H4W23_26395.
8) LL-2,6-Diaminoheptanedioate <=> meso-2,6-Diaminoheptanedioate (R02735, EC 5.1.1.7). Catalysed by diaminopimelate epimerase: H4W23_29500.
9) meso-2,6-Diaminoheptanedioate => L-Lysine. meso-2,6-Diaminoheptanedioate <=> L-Lysine + CO2 (R00451, EC 4.1.1.20). Catalysed by diaminopimelate decarboxylase: H4W23_16280, lysA (H4W23_27355), lysA (H4W23_31090).

Reaction sequence 3:
1) 5-Phospho-alpha-D-ribose 1-diphosphate => 1-(5-Phospho-D-ribosyl)-ATP. 1-(5-Phospho-D-ribosyl)-ATP + Diphosphate <=> ATP + 5-Phospho-alpha-D-ribose 1-diphosphate (R01071, EC 2.4.2.17). Catalysed by ATP phosphoribosyltransferase: H4W23_07095.
2) 1-(5-Phospho-D-ribosyl)-ATP => Phosphoribosyl-AMP. 1-(5-Phospho-D-ribosyl)-ATP + H2O <=> Phosphoribosyl-AMP + Diphosphate (R04035, EC 3.6.1.31). Catalysed by phosphoribosyl-ATP pyrophosphohydrolase: H4W23_07100.
3) Phosphoribosyl-AMP => 5-(5-Phospho-D-ribosylaminoformimino)-1-(5-phosphoribosyl)-imidazole-4-carboxamide. Phosphoribosyl-AMP + H2O <=> 5-(5-Phospho-D-ribosylaminoformimino)-1-(5-phosphoribosyl)-imidazole-4-carboxamide (R04037, EC 3.5.4.19). Catalysed by phosphoribosyl-AMP cyclohydrolase: hisI (H4W23_10325).
4) 5-(5-Phospho-D-ribosylaminoformimino)-1-(5-phosphoribosyl)-imidazole-4-carboxamide <=> N-(5'-Phospho-D-1'-ribulosylformimino)-5-amino-1-(5''-phospho-D-ribosyl)-4-imidazolecarboxamide (R04640, EC 5.3.1.16). Catalysed by phosphoribosyl isomerase A: priA (H4W23_10355).
5) N-(5'-Phospho-D-1'-ribulosylformimino)-5-amino-1-(5''-phospho-D-ribosyl)-4-imidazolecarboxamide => D-erythro-1-(Imidazol-4-yl)glycerol 3-phosphate. N-(5'-Phospho-D-1'-ribulosylformimino)-5-amino-1-(5''-phospho-D-ribosyl)-4-imidazolecarboxamide + L-Glutamine <=> D-erythro-1-(Imidazol-4-yl)glycerol 3-phosphate + 1-(5'-Phosphoribosyl)-5-amino-4-imidazolecarboxamide + L-Glutamate (R04558, EC 4.3.2.10). Catalysed by imidazole glycerol-phosphate synthase subunit HisF: hisF (H4W23_10345); imidazole glycerol-phosphate synthase subunit HisH: hisH (H4W23_10360).
6) D-erythro-1-(Imidazol-4-yl)glycerol 3-phosphate => 3-(Imidazol-4-yl)-2-oxopropyl phosphate. D-erythro-1-(Imidazol-4-yl)glycerol 3-phosphate <=> 3-(Imidazol-4-yl)-2-oxopropyl phosphate + H2O (R03457, EC 4.2.1.19). Catalysed by imidazoleglycerol-phosphate dehydratase: hisB (H4W23_10370).
7) 3-(Imidazol-4-yl)-2-oxopropyl phosphate => L-Histidinol phosphate. L-Histidinol phosphate + 2-Oxoglutarate <=> 3-(Imidazol-4-yl)-2-oxopropyl phosphate + L-Glutamate (R03243, EC 2.6.1.9). Catalysed by histidinol-phosphate aminotransferase: H4W23_09405, H4W23_10375, hisC (H4W23_20600).
8) L-Histidinol phosphate => L-Histidinol. L-Histidinol phosphate + H2O <=> L-Histidinol + Orthophosphate (R03013, EC 3.1.3.15). Catalysed by histidinol-phosphatase: hisN (H4W23_26795).
9) L-Histidinol => L-Histidinal. L-Histidinol + NAD+ <=> L-Histidinal + NADH + H+ (R03012, EC 1.1.1.23). Catalysed by histidinol dehydrogenase: hisD (H4W23_10380).
10) L-Histidinal => L-Histidine. L-Histidinal + H2O + NAD+ <=> L-Histidine + NADH + H+ (R01163, EC 1.1.1.23). Catalysed by histidinol dehydrogenase: hisD.

Reaction sequence 4:
1) Glycerone phosphate <=> D-Glyceraldehyde 3-phosphate. D-Glyceraldehyde 3-phosphate <=> Glycerone phosphate (R01015, EC 5.3.1.1). Catalysed by triosephosphate isomerase (TIM): H4W23_09800.
2) D-Glyceraldehyde 3-phosphate <=> 3-Phospho-D-glyceroyl phosphate. D-Glyceraldehyde 3-phosphate + Orthophosphate + NAD+ <=> 3-Phospho-D-glyceroyl phosphate + NADH + H+ (R01061, EC 1.2.1.12). Catalysed by glyceraldehyde 3-phosphate dehydrogenase (phosphorylating): H4W23_04700, gap (H4W23_09810), gap (H4W23_38135).
3) 3-Phospho-D-glyceroyl phosphate <=> 3-Phospho-D-glycerate. ATP + 3-Phospho-D-glycerate <=> ADP + 3-Phospho-D-glyceroyl phosphate (R01512, EC 2.7.2.3). Catalysed by phosphoglycerate kinase: H4W23_09805.
4) 3-Phospho-D-glycerate <=> 2-Phospho-D-glycerate. 2-Phospho-D-glycerate <=> 3-Phospho-D-glycerate (R01518, EC 5.4.2.11). Catalysed by 2,3-bisphosphoglycerate-dependent phosphoglycerate mutase: H4W23_21935.
5) 2-Phospho-D-glycerate <=> Phosphoenolpyruvate. 2-Phospho-D-glycerate <=> Phosphoenolpyruvate + H2O (R00658, EC 4.2.1.11). Catalysed by enolase 1/2/3: eno (H4W23_16395), eno (H4W23_39170).
6) Phosphoenolpyruvate => Pyruvate. ATP + Pyruvate <=> ADP + Phosphoenolpyruvate (R00200, EC 2.7.1.40). Catalysed by pyruvate kinase: pyk (H4W23_10115), pyk (H4W23_27710).

Reaction sequence 5:
1) L-Aspartate => 4-Phospho-L-aspartate. Reaction R00480 (H4W23_18970), as in step 1 of reaction sequence 2.
2) 4-Phospho-L-aspartate => L-Aspartate 4-semialdehyde. Reaction R02291 (H4W23_14285, H4W23_18965), as in step 2 of reaction sequence 2.
3) L-Aspartate 4-semialdehyde => L-Homoserine. L-Homoserine + NAD+ <=> L-Aspartate 4-semialdehyde + NADH + H+ (R01773, EC 1.1.1.3). Catalysed by homoserine dehydrogenase: H4W23_27360. Alternatively: L-Homoserine + NADP+ <=> L-Aspartate 4-semialdehyde + NADPH + H+ (R01775, EC 1.1.1.3). Catalysed by homoserine dehydrogenase: H4W23_27360.
4) L-Homoserine => O-Phospho-L-homoserine. ATP + L-Homoserine <=> ADP + O-Phospho-L-homoserine (R01771, EC 2.7.1.39). Catalysed by homoserine kinase: H4W23_27370.
5) O-Phospho-L-homoserine => L-Threonine. O-Phospho-L-homoserine + H2O <=> L-Threonine + Orthophosphate (R01466, EC 4.2.3.1). Catalysed by threonine synthase: H4W23_03650, H4W23_22390, H4W23_27365, H4W23_39435.

Reaction sequence 6:
1) L-Glutamate => N-Acetyl-L-glutamate. Acetyl-CoA + L-Glutamate <=> CoA + N-Acetyl-L-glutamate (R00259, EC 2.3.1.1). Catalysed by amino-acid N-acetyltransferase: H4W23_18155; glutamate N-acetyltransferase / amino-acid N-acetyltransferase: argJ (H4W23_07780); N-acetylglutamate synthase: H4W23_26370.
2) N-Acetyl-L-glutamate => N-Acetyl-L-glutamate 5-phosphate. ATP + N-Acetyl-L-glutamate <=> ADP + N-Acetyl-L-glutamate 5-phosphate (R02649, EC 2.7.2.8). Catalysed by acetylglutamate kinase: argB (H4W23_07775).
3) N-Acetyl-L-glutamate 5-phosphate => N-Acetyl-L-glutamate 5-semialdehyde. N-Acetyl-L-glutamate 5-semialdehyde + Orthophosphate + NADP+ <=> N-Acetyl-L-glutamate 5-phosphate + NADPH + H+ (R03443, EC 1.2.1.38). Catalysed by N-acetyl-gamma-glutamyl-phosphate reductase: H4W23_07785.
4) N-Acetyl-L-glutamate 5-semialdehyde => N-Acetylornithine. N-Acetylornithine + 2-Oxoglutarate <=> N-Acetyl-L-glutamate 5-semialdehyde + L-Glutamate (R02283, EC 2.6.1.11). Catalysed by acetylornithine/N-succinyldiaminopimelate aminotransferase: H4W23_07770.
5) N-Acetylornithine => L-Ornithine. N-Acetylornithine + L-Glutamate <=> L-Ornithine + N-Acetyl-L-glutamate (R02282, EC 2.3.1.35). Catalysed by glutamate N-acetyltransferase / amino-acid N-acetyltransferase: argJ.

Reaction sequence 7:
1) D-Fructose 6-phosphate + D-Glyceraldehyde 3-phosphate <=> D-Erythrose 4-phosphate + D-Xylulose 5-phosphate (R01067, EC 2.2.1.1). Catalysed by transketolase: H4W23_09745.
2) D-Erythrose 4-phosphate + D-Fructose 6-phosphate <=> Sedoheptulose 7-phosphate + D-Glyceraldehyde 3-phosphate. Sedoheptulose 7-phosphate + D-Glyceraldehyde 3-phosphate <=> D-Erythrose 4-phosphate + D-Fructose 6-phosphate (R08575, EC 2.2.1.2). Catalysed by transaldolase: tal (H4W23_09750).
3) Sedoheptulose 7-phosphate + D-Glyceraldehyde 3-phosphate <=> D-Ribose 5-phosphate + D-Xylulose 5-phosphate (R01641, EC 2.2.1.1). Catalysed by transketolase: H4W23_09745.
4) D-Xylulose 5-phosphate <=> D-Ribulose 5-phosphate. D-Ribulose 5-phosphate <=> D-Xylulose 5-phosphate (R01529, EC 5.1.3.1). Catalysed by ribulose-phosphate 3-epimerase: rpe (H4W23_07225).
5) D-Ribulose 5-phosphate <=> D-Ribose 5-phosphate. D-Ribose 5-phosphate <=> D-Ribulose 5-phosphate (R01056, EC 5.3.1.6). Catalysed by ribose 5-phosphate isomerase B: H4W23_14205.

Reaction sequence 8:
1) 3-Phospho-D-glycerate <=> 3-Phosphonooxypyruvate. 3-Phospho-D-glycerate + NAD+ <=> 3-Phosphonooxypyruvate + NADH + H+ (R01513, EC 1.1.1.95). Catalysed by D-3-phosphoglycerate dehydrogenase / 2-oxoglutarate reductase: H4W23_28185.
2) 3-Phosphonooxypyruvate <=> O-Phospho-L-serine. O-Phospho-L-serine + 2-Oxoglutarate <=> 3-Phosphonooxypyruvate + L-Glutamate (R04173, EC 2.6.1.52). Catalysed by phosphoserine aminotransferase: serC (H4W23_23065).
3) O-Phospho-L-serine => L-Serine. O-Phospho-L-serine + H2O <=> L-Serine + Orthophosphate (R00582, EC 3.1.3.3). Catalysed by phosphoserine phosphatase: H4W23_02670, serB (H4W23_09135), H4W23_20520.

Reaction sequence 9:
1) Oxaloacetate + Acetyl-CoA => Citrate. Citrate + CoA <=> Acetyl-CoA + H2O + Oxaloacetate (R00351, EC 2.3.3.1). Catalysed by citrate synthase: H4W23_14655, H4W23_23205.
2) Citrate => Isocitrate. Citrate <=> cis-Aconitate + H2O (R01325, EC 4.2.1.3). Catalysed by aconitate hydratase: acnA (H4W23_30180). Then: Isocitrate <=> cis-Aconitate + H2O (R01900, EC 4.2.1.3). Catalysed by aconitate hydratase: acnA. Alternatively: Citrate <=> Isocitrate (R01324, EC 4.2.1.3). Catalysed by aconitate hydratase: acnA.
3) Isocitrate => 2-Oxoglutarate. Isocitrate + NADP+ <=> Oxalosuccinate + NADPH + H+ (R01899, EC 1.1.1.42). Catalysed by isocitrate dehydrogenase: H4W23_04620. Then: Oxalosuccinate <=> 2-Oxoglutarate + CO2 (R00268, EC 1.1.1.42). Catalysed by isocitrate dehydrogenase: H4W23_04620. Alternatively: Isocitrate + NADP+ <=> 2-Oxoglutarate + CO2 + NADPH + H+ (R00267, EC 1.1.1.42). Catalysed by isocitrate dehydrogenase: H4W23_04620.

Reaction sequence 10:
1) L-Glutamate => L-Glutamyl 5-phosphate. ATP + L-Glutamate <=> ADP + L-Glutamyl 5-phosphate (R00239, EC 2.7.2.11). Catalysed by glutamate 5-kinase: H4W23_13975.
2) L-Glutamyl 5-phosphate => L-Glutamate 5-semialdehyde. L-Glutamate 5-semialdehyde + Orthophosphate + NADP+ <=> L-Glutamyl 5-phosphate + NADPH + H+ (R03313, EC 1.2.1.41). Catalysed by glutamate-5-semialdehyde dehydrogenase: H4W23_13965.
3) L-Glutamate 5-semialdehyde => (S)-1-Pyrroline-5-carboxylate. L-Glutamate 5-semialdehyde <=> (S)-1-Pyrroline-5-carboxylate + H2O (R03314). Non-enzymatic.
4) (S)-1-Pyrroline-5-carboxylate => L-Proline. L-Proline + NADP+ <=> (S)-1-Pyrroline-5-carboxylate + NADPH + H+ (R01251, EC 1.5.1.2). Catalysed by pyrroline-5-carboxylate reductase: proC (H4W23_18015).

Reaction sequence 11:
1) Carbamoyl phosphate + L-Ornithine => L-Citrulline. Carbamoyl phosphate + L-Ornithine <=> Orthophosphate + L-Citrulline (R01398, EC 2.1.3.3). Catalysed by ornithine carbamoyltransferase: argF (H4W23_30095).
2) L-Citrulline + L-Aspartate => N-(L-Arginino)succinate. ATP + L-Citrulline + L-Aspartate <=> AMP + Diphosphate + N-(L-Arginino)succinate (R01954, EC 6.3.4.5). Catalysed by argininosuccinate synthase: H4W23_02080, argG (H4W23_04070).
3) N-(L-Arginino)succinate => L-Arginine + Fumarate. N-(L-Arginino)succinate <=> Fumarate + L-Arginine (R01086, EC 4.3.2.1). Catalysed by argininosuccinate lyase: argH (H4W23_07750).

Reaction sequence 12:
1) L-Serine + L-Homocysteine => L-Cystathionine. L-Serine + L-Homocysteine <=> L-Cystathionine + H2O (R01290, EC 4.2.1.22). Catalysed by cystathionine beta-synthase: H4W23_16315.
2) L-Cystathionine => L-Cysteine. L-Cystathionine + H2O <=> L-Cysteine + Ammonia + 2-Oxobutanoate (R01001, EC 4.4.1.1). Catalysed by cystathionine gamma-lyase: H4W23_20540.

Reaction sequence 13 (genes listed for only part of it):
1) L-Aspartate => 4-Phospho-L-aspartate. Reaction R00480 (H4W23_18970), as in step 1 of reaction sequence 2.
2) 4-Phospho-L-aspartate => L-Aspartate 4-semialdehyde. Reaction R02291 (H4W23_14285, H4W23_18965), as in step 2 of reaction sequence 2.
3) L-Aspartate 4-semialdehyde => L-Homoserine. Reaction R01773 (H4W23_27360), as in step 3 of reaction sequence 5. Alternatively: Reaction R01775 (H4W23_27360), as in step 3 of reaction sequence 5.
4) L-Homoserine => O-Succinyl-L-homoserine. Reaction R01777. No gene is listed for this step.
5) O-Succinyl-L-homoserine => L-Cystathionine. O-Succinyl-L-homoserine + L-Cysteine <=> L-Cystathionine + Succinate (R03260, EC 2.5.1.48). Catalysed by cystathionine gamma-synthase: H4W23_22540, H4W23_25580.
6) From the product of step 3: L-Homoserine => O-Phospho-L-homoserine. Reaction R01771 (H4W23_27370), as in step 4 of reaction sequence 5.
7) O-Phospho-L-homoserine => L-Cystathionine. Reaction R13363. No gene is listed for this step.
8) L-Cystathionine => L-Homocysteine. L-Cystathionine + H2O <=> L-Homocysteine + Ammonia + Pyruvate (R01286, EC 4.4.1.13). Catalysed by cysteine-S-conjugate beta-lyase: H4W23_19160.
9) L-Homocysteine => L-Methionine. 5-Methyltetrahydrofolate + L-Homocysteine <=> Tetrahydrofolate + L-Methionine (R00946, EC 2.1.1.13). Catalysed by 5-methyltetrahydrofolate--homocysteine methyltransferase: metH (H4W23_08180), metH (H4W23_22590). Alternatively: 5-Methyltetrahydropteroyltri-L-glutamate + L-Homocysteine <=> Tetrahydropteroyltri-L-glutamate + L-Methionine (R04405, EC 2.1.1.14). Catalysed by 5-methyltetrahydropteroyltriglutamate--homocysteine methyltransferase: metE (H4W23_33005).

Reaction sequence 14 (genes listed for only part of it):
1) Phosphoenolpyruvate + D-Erythrose 4-phosphate => 2-Dehydro-3-deoxy-D-arabino-heptonate 7-phosphate. Phosphoenolpyruvate + D-Erythrose 4-phosphate + H2O <=> 2-Dehydro-3-deoxy-D-arabino-heptonate 7-phosphate + Orthophosphate (R01826, EC 2.5.1.54). Catalysed by 3-deoxy-7-phosphoheptulonate synthase: H4W23_10705.
2) 2-Dehydro-3-deoxy-D-arabino-heptonate 7-phosphate => 3-Dehydroquinate. 2-Dehydro-3-deoxy-D-arabino-heptonate 7-phosphate <=> 3-Dehydroquinate + Orthophosphate (R03083, EC 4.2.3.4). Catalysed by 3-dehydroquinate synthase: H4W23_02060, H4W23_07345.
3) 3-Dehydroquinate => 3-Dehydroshikimate. 3-Dehydroquinate <=> 3-Dehydroshikimate + H2O (R03084, EC 4.2.1.10). Catalysed by 3-dehydroquinate dehydratase II: aroQ (H4W23_07340).
4) 3-Dehydroshikimate => Shikimate. Reaction R02413. No gene is listed for this step.
5) Shikimate => Shikimate 3-phosphate. ATP + Shikimate <=> ADP + Shikimate 3-phosphate (R02412, EC 2.7.1.71). Catalysed by shikimate kinase: H4W23_07350.
6) Shikimate 3-phosphate => 5-O-(1-Carboxyvinyl)-3-phosphoshikimate. Phosphoenolpyruvate + Shikimate 3-phosphate <=> Orthophosphate + 5-O-(1-Carboxyvinyl)-3-phosphoshikimate (R03460, EC 2.5.1.19). Catalysed by 3-phosphoshikimate 1-carboxyvinyltransferase: aroA (H4W23_26815), aroA (H4W23_28960).
7) 5-O-(1-Carboxyvinyl)-3-phosphoshikimate => Chorismate. 5-O-(1-Carboxyvinyl)-3-phosphoshikimate <=> Chorismate + Orthophosphate (R01714, EC 4.2.3.5). Catalysed by chorismate synthase: aroC (H4W23_07355).

Reaction sequence 15:
1) Chorismate => Anthranilate. Chorismate + Ammonia <=> Anthranilate + Pyruvate + H2O (R00985, EC 4.1.3.27). Catalysed by anthranilate synthase component I: H4W23_10320. Alternatively: Chorismate + L-Glutamine <=> Anthranilate + Pyruvate + L-Glutamate (R00986, EC 4.1.3.27). Catalysed by anthranilate synthase component I: H4W23_10320.
2) Anthranilate => N-(5-Phospho-D-ribosyl)anthranilate. N-(5-Phospho-D-ribosyl)anthranilate + Diphosphate <=> Anthranilate + 5-Phospho-alpha-D-ribose 1-diphosphate (R01073, EC 2.4.2.18). Catalysed by anthranilate phosphoribosyltransferase: trpD (H4W23_10850).
3) N-(5-Phospho-D-ribosyl)anthranilate <=> 1-(2-Carboxyphenylamino)-1-deoxy-D-ribulose 5-phosphate (R03509, EC 5.3.1.24). Catalysed by phosphoribosyl isomerase A: priA.
4) 1-(2-Carboxyphenylamino)-1-deoxy-D-ribulose 5-phosphate => Indoleglycerol phosphate. 1-(2-Carboxyphenylamino)-1-deoxy-D-ribulose 5-phosphate <=> Indoleglycerol phosphate + CO2 + H2O (R03508, EC 4.1.1.48). Catalysed by indole-3-glycerol phosphate synthase: trpC (H4W23_10300).
5) Indoleglycerol phosphate => L-Tryptophan. L-Serine + Indoleglycerol phosphate <=> L-Tryptophan + D-Glyceraldehyde 3-phosphate + H2O (R02722, EC 4.2.1.20). Catalysed by tryptophan synthase alpha chain: H4W23_10285; tryptophan synthase beta chain: trpB (H4W23_10290).

Reaction sequence 16:
1) Chorismate <=> Prephenate (R01715, EC 5.4.99.5). Catalysed by chorismate mutase: H4W23_10150; chorismate mutase: H4W23_24630; chorismate mutase: aroH (H4W23_08865).
2) Prephenate => Phenylpyruvate. Prephenate <=> Phenylpyruvate + H2O + CO2 (R01373, EC 4.2.1.51). Catalysed by prephenate dehydratase: pheA (H4W23_20740).
3) Phenylpyruvate => L-Phenylalanine. L-Phenylalanine + 2-Oxoglutarate <=> Phenylpyruvate + L-Glutamate (R00694, EC 2.6.1.1, 2.6.1.9). Catalysed by aspartate aminotransferase: H4W23_23980; histidinol-phosphate aminotransferase: H4W23_09405, H4W23_10375, hisC.

Reaction sequence 17:
1) Chorismate => Prephenate. Reaction R01715 (H4W23_10150, H4W23_24630, aroH), as in step 1 of reaction sequence 16.
2) Prephenate => 3-(4-Hydroxyphenyl)pyruvate. Prephenate + NAD+ <=> 3-(4-Hydroxyphenyl)pyruvate + CO2 + NADH + H+ (R01728, EC 1.3.1.12). Catalysed by prephenate dehydrogenase: H4W23_05080, H4W23_08860.
3) 3-(4-Hydroxyphenyl)pyruvate => L-Tyrosine. L-Tyrosine + 2-Oxoglutarate <=> 3-(4-Hydroxyphenyl)pyruvate + L-Glutamate (R00734, EC 2.6.1.1, 2.6.1.9). Catalysed by aspartate aminotransferase: H4W23_23980; histidinol-phosphate aminotransferase: H4W23_09405, H4W23_10375, hisC.

Reaction sequence 18 (genes listed for only part of it):
1) Pyruvate => (R)-2-Methylmalate. Reaction R07399. No gene is listed for this step.
2) (R)-2-Methylmalate => 2-Methylmaleate. (R)-2-Methylmalate <=> 2-Methylmaleate + H2O (R03896, EC 4.2.1.35). Catalysed by 3-isopropylmalate/(R)-2-methylmalate dehydratase large subunit: leuC (H4W23_28445); 3-isopropylmalate/(R)-2-methylmalate dehydratase small subunit: leuD (H4W23_28450).
3) 2-Methylmaleate => D-erythro-3-Methylmalate. 2-Methylmaleate + H2O <=> D-erythro-3-Methylmalate (R03898, EC 4.2.1.35). Catalysed by 3-isopropylmalate/(R)-2-methylmalate dehydratase large subunit: leuC; 3-isopropylmalate/(R)-2-methylmalate dehydratase small subunit: leuD.
4) D-erythro-3-Methylmalate => 2-Oxobutanoate. 2-Oxobutanoate + CO2 + NADH + H+ <=> D-erythro-3-Methylmalate + NAD+ (R00994, EC 1.1.1.85). Catalysed by 3-isopropylmalate dehydrogenase: H4W23_28255.

Reaction sequence 19 (genes listed for only part of it):
1) D-Ribulose 5-phosphate + Formaldehyde <=> D-arabino-Hex-3-ulose 6-phosphate. Reaction R05338. No gene is listed for this step.
2) D-arabino-Hex-3-ulose 6-phosphate <=> D-Fructose 6-phosphate. Reaction R05339. No gene is listed for this step.
3) D-Fructose 6-phosphate <=> D-Fructose 1,6-bisphosphate. ATP + D-Fructose 6-phosphate <=> ADP + D-Fructose 1,6-bisphosphate (R00756, EC 2.7.1.11). Catalysed by ATP-dependent phosphofructokinase / diphosphate-dependent phosphofructokinase: H4W23_06000, H4W23_27725.
4) D-Fructose 1,6-bisphosphate <=> D-Glyceraldehyde 3-phosphate. D-Fructose 1,6-bisphosphate <=> Glycerone phosphate + D-Glyceraldehyde 3-phosphate (R01068, EC 4.1.2.13). Catalysed by fructose-bisphosphate aldolase, class II: fbaA (H4W23_19165), H4W23_32900, H4W23_33190, H4W23_38115.

Further reactions:
  L-Threonine => 2-Oxobutanoate. L-Threonine <=> 2-Oxobutanoate + Ammonia (R00996, EC 4.3.1.19). Catalysed by threonine dehydratase: H4W23_05665, H4W23_25605.
  L-Methionine => S-Adenosyl-L-methionine. Orthophosphate + Diphosphate + S-Adenosyl-L-methionine <=> ATP + L-Methionine + H2O (R00177, EC 2.5.1.6). Catalysed by S-adenosylmethionine synthetase: H4W23_07250, H4W23_25470.
  S-Adenosyl-L-homocysteine => S-Ribosyl-L-homocysteine. S-Adenosyl-L-homocysteine + H2O <=> S-Ribosyl-L-homocysteine + Adenine (R00194, EC 3.2.2.9). Catalysed by adenosylhomocysteine nucleosidase: H4W23_37965.
  L-Arogenate => L-Phenylalanine. L-Arogenate <=> L-Phenylalanine + H2O + CO2 (R00691, EC 4.2.1.51). Catalysed by prephenate dehydratase: pheA.
  O-Acetyl-L-serine + Hydrogen sulfide => L-Cysteine. O-Acetyl-L-serine + Hydrogen sulfide <=> L-Cysteine + Acetate (R00897, EC 2.5.1.47). Catalysed by cysteine synthase: H4W23_05385.
  D-Ribose 5-phosphate => 5-Phospho-alpha-D-ribose 1-diphosphate. ATP + D-Ribose 5-phosphate <=> AMP + 5-Phospho-alpha-D-ribose 1-diphosphate (R01049, EC 2.7.6.1). Catalysed by ribose-phosphate pyrophosphokinase: H4W23_16640.
  L-Aspartate 4-semialdehyde => L-2,4-Diaminobutanoate. L-Glutamate + L-Aspartate 4-semialdehyde <=> 2-Oxoglutarate + L-2,4-Diaminobutanoate (R06977, EC 2.6.1.76). Catalysed by diaminobutyrate-2-oxoglutarate transaminase: ectB (H4W23_03080), H4W23_29530.
  Pyruvate => Oxaloacetate. ATP + Pyruvate + HCO3- <=> ADP + Orthophosphate + Oxaloacetate (R00344, EC 6.4.1.1). Catalysed by pyruvate carboxylase: H4W23_37520.
  3-Methyl-2-oxobutanoic acid => alpha-Isopropylmalate. alpha-Isopropylmalate + CoA <=> Acetyl-CoA + 3-Methyl-2-oxobutanoic acid + H2O (R01213, EC 2.3.3.13). Catalysed by 2-isopropylmalate synthase: leuA (H4W23_13665), H4W23_28295.
  alpha-Isopropylmalate => (2R,3S)-3-Isopropylmalate. (2R,3S)-3-Isopropylmalate <=> alpha-Isopropylmalate (R10170, EC 4.2.1.33). Catalysed by 3-isopropylmalate/(R)-2-methylmalate dehydratase large subunit: leuC; 3-isopropylmalate/(R)-2-methylmalate dehydratase small subunit: leuD.
  (2R,3S)-3-Isopropylmalate => 4-Methyl-2-oxopentanoate. (2R,3S)-3-Isopropylmalate + NAD+ <=> 4-Methyl-2-oxopentanoate + CO2 + NADH + H+ (R10052, EC 1.1.1.85). Catalysed by 3-isopropylmalate dehydrogenase: H4W23_28255.
  L-Aspartate <=> Oxaloacetate. L-Aspartate + 2-Oxoglutarate <=> Oxaloacetate + L-Glutamate (R00355, EC 2.6.1.1). Catalysed by aspartate aminotransferase: H4W23_23980.
  L-Aspartate => L-Asparagine. ATP + L-Aspartate + L-Glutamine + H2O <=> AMP + Diphosphate + L-Asparagine + L-Glutamate (R00578, EC 6.3.5.4). Catalysed by asparagine synthase (glutamine-hydrolysing): asnB (H4W23_22715), asnB (H4W23_37650).
  L-Glutamate => L-Glutamine. ATP + L-Glutamate + Ammonia <=> ADP + Orthophosphate + L-Glutamine (R00253, EC 6.3.1.2). Catalysed by glutamine synthetase: H4W23_07945, glnA (H4W23_11120), H4W23_11165, H4W23_11315.
  L-Glutamine => L-Glutamate. 2 L-Glutamate + NADP+ <=> L-Glutamine + 2-Oxoglutarate + NADPH + H+ (R00114, EC 1.4.1.13). Catalysed by glutamate synthase (NADPH) large chain: gltB (H4W23_10230); glutamate synthase (NADPH) small chain: H4W23_10225.
  L-Threonine <=> Glycine. L-Threonine <=> Glycine + Acetaldehyde (R00751, EC 4.1.2.48). Catalysed by threonine aldolase: H4W23_05555.
  Glycine <=> L-Serine. 5,10-Methylenetetrahydrofolate + Glycine + H2O <=> Tetrahydrofolate + L-Serine (R00945, EC 2.1.2.1). Catalysed by glycine hydroxymethyltransferase: H4W23_27420, H4W23_27965.
  L-Serine => Pyruvate. L-Serine <=> Pyruvate + Ammonia (R00220, EC 4.3.1.17, 4.3.1.19). Catalysed by L-serine dehydratase: H4W23_27960; threonine dehydratase: H4W23_05665, H4W23_25605.
  2-Oxoglutarate <=> L-Glutamate. L-Alanine + 2-Oxoglutarate <=> Pyruvate + L-Glutamate (R00258, EC 2.6.1.2). Catalysed by alanine-synthesizing transaminase: H4W23_09975, H4W23_25845.
  (S)-1-Pyrroline-5-carboxylate => L-Proline. L-Proline + NAD+ <=> (S)-1-Pyrroline-5-carboxylate + NADH + H+ (R01248, EC 1.5.1.2). Catalysed by pyrroline-5-carboxylate reductase: proC.
  O-Phospho-L-serine => L-Cysteine. O-Phospho-L-serine + Hydrogen sulfide <=> L-Cysteine + Orthophosphate (R07274, EC 2.5.1.47). Catalysed by cysteine synthase: H4W23_05385.
  L-Histidinol => L-Histidine. L-Histidinol + 2 NAD+ + H2O <=> L-Histidine + 2 NADH + 2 H+ (R01158, EC 1.1.1.23). Catalysed by histidinol dehydrogenase: hisD.
  L-Leucine <=> 4-Methyl-2-oxopentanoate. L-Leucine + 2-Oxoglutarate <=> 4-Methyl-2-oxopentanoate + L-Glutamate (R01090, EC 2.6.1.42). Catalysed by branched-chain amino acid aminotransferase: H4W23_05225, H4W23_07610, H4W23_28260, H4W23_36140.

Name of this pathway: Biosynthesis of amino acids - Streptomyces gardneri
KEGG pathway sgx01230
Class: Pathway map

Modules complete in this genome:
  Valine/isoleucine biosynthesis, pyruvate => valine / 2-oxobutanoate => isoleucine (M00019)
  Serine biosynthesis, glycerate-3P => serine (M00020)
  Histidine biosynthesis, PRPP => histidine (M00026)
  Ornithine biosynthesis, glutamate => ornithine (M00028)
  Ectoine biosynthesis, aspartate => ectoine (M00033)
  Cysteine biosynthesis, homocysteine + serine => cysteine (M00338)
  Citrate cycle, first carbon oxidation, oxaloacetate => 2-oxoglutarate (M00010)
  Glycolysis, core module involving three-carbon compounds (M00002)
  PRPP biosynthesis, ribose-5P => PRPP (M00005)
  Pentose phosphate pathway, non-oxidative phase, fructose-6P => ribose-5P (M00007)
  Proline biosynthesis, glutamate => proline (M00015)
  Lysine biosynthesis, succinyl-DAP pathway, aspartate => lysine (M00016)
  Threonine biosynthesis, aspartate => homoserine => threonine (M00018)
  Isoleucine biosynthesis, threonine => 2-oxobutanoate => isoleucine (M00570)
  Leucine biosynthesis, 2-oxoisovalerate => 2-oxoisocaproate (M00432)
  Arginine biosynthesis, ornithine => arginine (M00844)
